Glutamate metabolism in Escherichia coli BW25113
Subsystem of AGORA2 Escherichia coli BW25113, a genome-scale metabolic model of Escherichia coli BW25113, version 2.01. It holds 9 reactions and 13 genes.

- D-Glutamate <-> L-glutamate in the cytosol. glutamate racemase (EC 5.1.1.3), encoded by BW25113_RS20585. MetaNetX MNXR31606.
- 4-Aminobutanoate + 2-Oxoglutarate <-> L-glutamate + Succinic semialdehyde in the cytosol. 4-aminobutyrate transaminase (EC 2.6.1.19), encoded by BW25113_RS13860 or BW25113_RS06825. MetaNetX MNXR30569.
- ATP + L-glutamate + Ammonium -> ADP + L-glutamine + H+ + phosphate in the cytosol. Glutamine Synthetase (EC 6.3.1.2), encoded by BW25113_RS20080. Rhea 16172; KEGG R00253; MetaNetX MNXR100024.
- L-glutamine + H2O -> L-glutamate + Ammonium in the cytosol. glutaminase (EC 1.4.1.13, 1.4.7.1, 3.5.1.2, 3.5.1.38, 4.3.3.6, 6.3.4.2, 6.3.5.2, 6.3.5.4, 6.3.5.5), encoded by BW25113_RS07990 or BW25113_RS02505. Rhea 15892; KEGG R00256; MetaNetX MNXR100030.
- L-glutamate + H+ -> 4-Aminobutanoate + CO2 in the cytosol. Glutamate Decarboxylase (EC 4.1.1.15), encoded by BW25113_RS07825 or BW25113_RS18230. Rhea 17788; KEGG R00261; MetaNetX MNXR95942.
- L-glutamate + H2O + NADP+ <-> 2-Oxoglutarate + H+ + NADPH + Ammonium in the cytosol. glutamate dehydrogenase (NADP) (EC 1.4.1.4), encoded by BW25113_RS09210. MetaNetX MNXR82980.
- 2 L-glutamate + NADP+ <-> 2-Oxoglutarate + L-glutamine + H+ + NADPH in the cytosol. L-Glutamate:NADP+ oxidoreductase (transaminating) (EC 1.4.1.13), encoded by BW25113_RS16645 and (BW25113_RS13630 or BW25113_RS16650). MetaNetX MNXR31609.
- 1-Pyrroline-5-carboxylate + 2 H2O + NAD+ -> L-glutamate + H+ + NADH in the cytosol. 1-pyrroline-5-carboxylate dehydrogenase (EC 1.5.1.12), encoded by BW25113_RS05275. MetaNetX MNXR69619.
- L-Glutamate 5-semialdehyde + H2O + NAD+ -> L-glutamate + 2 H+ + NADH in the cytosol. 1-pyrroline-5-carboxylate dehydrogenase (EC 1.5.1.12), encoded by BW25113_RS05275. MetaNetX MNXR32297.